modelSCE_EST (edkerk/pcSecYeastSpecies): Reactions with no subsystem (part 117 of 132)
Organism: Saccharomyces cerevisiae S288C
21264 reactions and 874 genes.

19784. YML115C_M8_COPII_TransM_ERGL1B_sec_Sec12p_Sar1p_Sec23p_Sec24p_Bet1p_Bos1p_complex Pre budding complex forming for soluble proteins (YML115C_COPII_TransM_ERGL1B_sec_Sec12p_Sar1p_Sec23p_Sec24p_Bet1p_Bos1p_complex)
   H2O + GTP + YML115C_M8 -> H+ + phosphate + GDP + YML115C_M8_COP_coated  (endoplasmic reticulum)

19785. YML115C M9 ERAD misfold sec Kar2p complex (YML115C_misfold_ERAD_sec_Kar2p_complex)
   13 H2O + 13 ATP + YML115C_M9 -> 13 H+ + 13 phosphate + 13 ADP + YML115C_M9_misf  (endoplasmic reticulum)

19786. YML115C M9 ERAD2B (YML115C_ERAD2B)
   YML115C_M9_misf -> YML115C_M9_misf_G1  (endoplasmic reticulum)

19787. YML115C_M9_ER demanosylation_s_ERAD3A_sec_Mns1p_complex (YML115C_ERAD3A_sec_Mns1p_complex)
   2 H2O + YML115C_M9_misf_G1 -> 2 D-mannose + YML115C_M9_misf_G2  (endoplasmic reticulum)

19788. YML115C_M9_ERNG_FL_NG_Htm1p_Pdi1P complex ER demanosylation (YML115C_ERAD4A_sec_Mnl1p_Pdi1p_complex)
   2 H2O + YML115C_M9_misf_G2 -> 2 D-mannose + YML115C_M9_misf_G3  (endoplasmic reticulum)

19789. YML115C M9 GPImisfoldII (YML115C_ERAD5B)
   YML115C_M9_misf_G3 -> YML115C_M9_misf_G4  (endoplasmic reticulum)

19790. YML115C M9 sec Cue1p Ubc6p Ubc7p Hrd1p Hrd3p Der1p complex (YML115C_ERADM_sec_Cue1p_Ubc6p_Ubc7p_Hrd1p_Hrd3p_Der1p_complex)
   YML115C_M9_misf_G4 -> YML115C_M9_misf_G5  (endoplasmic reticulum)

19791. YML115C M9 ERADM2 sec Cue1p Ubc6p Ubc7p Doa10p complex (YML115C_ERADM2_sec_Cue1p_Ubc6p_Ubc7p_Doa10p_complex)
   YML115C_M9_misf_G4 -> YML115C_M9_misf_G5  (endoplasmic reticulum)

19792. YML115C M9 cycle accumulation (YML115C_cycle_accumulation)
   YML115C_M9_misf -> YML115C_M9_misf2  (endoplasmic reticulum)

19793. YML115C M9 cycle accumulation sec acc kar2p complex (YML115C_cycle_accumulation_sec_acc_Kar2p_complex)
   130 H2O + 130 ATP + YML115C_M9_misf2 -> 130 H+ + 130 phosphate + 130 ADP + YML115C_M9_misfolding_acc  (endoplasmic reticulum)

19794. YMR022W_Post_translation_PSTA_sec_RAC_complex
   YMR022W_peptide -> YMR022W_translocate_1  (cytoplasm)

19795. YMR022W_Post_translation_PSTA_sec_Ssa1_Ydj1_Snl1_complex
   H2O + ATP + YMR022W_translocate_1 -> H+ + phosphate + ADP + YMR022W_translocate_2  (cytoplasm)

19796. YMR022W_Post_translation_PSTA_sec_SEC61SEC63C_complex
   YMR022W_translocate_2 -> YMR022W_translocate_3  (cytoplasm)

19797. YMR149W signal peptide recognition (YMR149W_co_translation_TC_sec_SRPC_complex)
   YMR149W_peptide -> YMR149W_translocate_1  (cytoplasm)

19798. YMR149W signal peptide recognition (YMR149W_co_translation_TC_sec_SRC_complex)
   YMR149W_translocate_1 -> YMR149W_translocate_2  (cytoplasm)

19799. Biding of YMR149W-SRPC-SRC to the translocator SEC61C SRCPC and SRC dissociation (YMR149W_co_translation_TC_sec_SEC61C_complex)
   2 H2O + 2 GTP + YMR149W_translocate_2 -> H+ + 2 phosphate + 2 GDP + YMR149W_translocate_3  (cytoplasm)

19800. Biding of YMR149W-SRPC-SRC to the translocator SEC61C alternative SRCPC and SRC dissociation (YMR149W_co_translation_TC_sec_SSH1C_complex)
   2 H2O + 2 GTP + YMR149W_translocate_2 -> H+ + 2 phosphate + 2 GDP + YMR149W_translocate_3  (cytoplasm)

19801. YMR264W signal peptide recognition (YMR264W_co_translation_TC_sec_SRPC_complex)
   YMR264W_peptide -> YMR264W_translocate_1  (cytoplasm)

19802. YMR264W signal peptide recognition (YMR264W_co_translation_TC_sec_SRC_complex)
   YMR264W_translocate_1 -> YMR264W_translocate_2  (cytoplasm)

19803. Biding of YMR264W-SRPC-SRC to the translocator SEC61C SRCPC and SRC dissociation (YMR264W_co_translation_TC_sec_SEC61C_complex)
   2 H2O + 2 GTP + YMR264W_translocate_2 -> H+ + 2 phosphate + 2 GDP + YMR264W_translocate_3  (cytoplasm)

19804. Biding of YMR264W-SRPC-SRC to the translocator SEC61C alternative SRCPC and SRC dissociation (YMR264W_co_translation_TC_sec_SSH1C_complex)
   2 H2O + 2 GTP + YMR264W_translocate_2 -> H+ + 2 phosphate + 2 GDP + YMR264W_translocate_3  (cytoplasm)

19805. YNL064C folding into c (YNL064C_folding_c)
   YNL064C_peptide -> YNL064C_folding  (cytoplasm)

19806. YNL064C Misfolding (YNL064C_misfold_c)
   YNL064C_folding -> YNL064C_misfolding  (cytoplasm)

19807. YNL064C Misfolding (YNL064C_degradation_misfolding_c)
   YNL064C_misfolding -> YNL064C_subunit  (cytoplasm)

19808. r_YNL064C_subunit_degradation
   531 H2O + 531 ATP + YNL064C_subunit -> 531 H+ + 531 phosphate + 37 L-glutamate + 7 L-methionine + 30 L-alanine + 14 L-glutamine + 531 ADP + 28 L-aspartate + 50 L-glycine + 19 L-arginine + 10 L-asparagine + 16 L-serine + 11 L-cysteine + 7 L-histidine + 28 L-isoleucine + 23 L-proline + 13 L-threonine + L-tryptophan + 11 L-tyrosine + 20 L-leucine + 41 L-lysine + 19 L-phenylalanine + 25 L-valine  (cytoplasm)

19809. YNL287W_Post_translation_PSTA_sec_RAC_complex
   YNL287W_peptide -> YNL287W_translocate_1  (cytoplasm)

19810. YNL287W_Post_translation_PSTA_sec_Ssa1_Ydj1_Snl1_complex
   H2O + ATP + YNL287W_translocate_1 -> H+ + phosphate + ADP + YNL287W_translocate_2  (cytoplasm)

19811. YNL287W_Post_translation_PSTA_sec_SEC61SEC63C_complex
   YNL287W_translocate_2 -> YNL287W_translocate_3  (cytoplasm)

19812. YNR006W_Post_translation_PSTA_sec_RAC_complex
   YNR006W_peptide -> YNR006W_translocate_1  (cytoplasm)

19813. YNR006W_Post_translation_PSTA_sec_Ssa1_Ydj1_Snl1_complex
   H2O + ATP + YNR006W_translocate_1 -> H+ + phosphate + ADP + YNR006W_translocate_2  (cytoplasm)

19814. YNR006W_Post_translation_PSTA_sec_SEC61SEC63C_complex
   YNR006W_translocate_2 -> YNR006W_translocate_3  (cytoplasm)

19815. YNR026C signal peptide recognition (YNR026C_co_translation_TC_sec_SRPC_complex)
   YNR026C_peptide -> YNR026C_translocate_1  (cytoplasm)

19816. YNR026C signal peptide recognition (YNR026C_co_translation_TC_sec_SRC_complex)
   YNR026C_translocate_1 -> YNR026C_translocate_2  (cytoplasm)

19817. Biding of YNR026C-SRPC-SRC to the translocator SEC61C SRCPC and SRC dissociation (YNR026C_co_translation_TC_sec_SEC61C_complex)
   2 H2O + 2 GTP + YNR026C_translocate_2 -> H+ + 2 phosphate + 2 GDP + YNR026C_translocate_3  (cytoplasm)

19818. Biding of YNR026C-SRPC-SRC to the translocator SEC61C alternative SRCPC and SRC dissociation (YNR026C_co_translation_TC_sec_SSH1C_complex)
   2 H2O + 2 GTP + YNR026C_translocate_2 -> H+ + 2 phosphate + 2 GDP + YNR026C_translocate_3  (cytoplasm)

19819. YNR026C_ERNG_NG_OSTC_complex ER N-glycosylation (YNR026C_ERNG_NG_sec_OSTC_complex)
   2 Glucose(3)Mannose(9)GlucoseNAc(2)-PP-dolichol + YNR026C -> 2 dolichyl phosphate + YNR026C_G3M9  (endoplasmic reticulum)

19820. YNR026C_ERNG_FLI_NG_Cwh41p_complex ER Glycan trimming I (YNR026C_ERNG_FLI_NG_sec_Cwh41p_complex)
   2 H2O + YNR026C_G3M9 -> 2 D-glucose + YNR026C_G2M9  (endoplasmic reticulum)

19821. YNR026C_ERNG_FLII_NG_Rot2p_complex ER Glycan trimming II (YNR026C_ERNG_FLII_NG_sec_Rot2p_complex)
   2 H2O + YNR026C_G2M9 -> 2 D-glucose + YNR026C_G1M9  (endoplasmic reticulum)

19822. YNR026C_ERNG_FLIII_NG_Rot2p_complex ER Glycan trimming III (YNR026C_ERNG_FLIII_NG_sec_Rot2p_complex)
   2 H2O + YNR026C_G1M9 -> 2 D-glucose + YNR026C_M9  (endoplasmic reticulum)

19823. YNR026C_ERNG_FLIV_NG_Mns1p_complex ER demanosylation I (YNR026C_ERNG_FLIV_NG_sec_Mns1p_complex)
   2 H2O + YNR026C_M9 -> 2 D-mannose + YNR026C_M8  (endoplasmic reticulum)

19824. YNR026C_M8_COPII_TransM_ERGL1B_sec_Sec12p_Sar1p_Sec23p_Sec24p_Bet1p_Bos1p_complex Pre budding complex forming for soluble proteins (YNR026C_COPII_TransM_ERGL1B_sec_Sec12p_Sar1p_Sec23p_Sec24p_Bet1p_Bos1p_complex)
   H2O + GTP + YNR026C_M8 -> H+ + phosphate + GDP + YNR026C_M8_COP_coated  (endoplasmic reticulum)

19825. YNR026C M9 ERAD misfold sec Kar2p complex (YNR026C_misfold_ERAD_sec_Kar2p_complex)
   12 H2O + 12 ATP + YNR026C_M9 -> 12 H+ + 12 phosphate + 12 ADP + YNR026C_M9_misf  (endoplasmic reticulum)

19826. YNR026C M9 ERAD2B (YNR026C_ERAD2B)
   YNR026C_M9_misf -> YNR026C_M9_misf_G1  (endoplasmic reticulum)

19827. YNR026C_M9_ER demanosylation_s_ERAD3A_sec_Mns1p_complex (YNR026C_ERAD3A_sec_Mns1p_complex)
   2 H2O + YNR026C_M9_misf_G1 -> 2 D-mannose + YNR026C_M9_misf_G2  (endoplasmic reticulum)

19828. YNR026C_M9_ERNG_FL_NG_Htm1p_Pdi1P complex ER demanosylation (YNR026C_ERAD4A_sec_Mnl1p_Pdi1p_complex)
   2 H2O + YNR026C_M9_misf_G2 -> 2 D-mannose + YNR026C_M9_misf_G3  (endoplasmic reticulum)

19829. YNR026C M9 GPImisfoldII (YNR026C_ERAD5B)
   YNR026C_M9_misf_G3 -> YNR026C_M9_misf_G4  (endoplasmic reticulum)

19830. YNR026C M9 sec Cue1p Ubc6p Ubc7p Hrd1p Hrd3p Der1p complex (YNR026C_ERADM_sec_Cue1p_Ubc6p_Ubc7p_Hrd1p_Hrd3p_Der1p_complex)
   YNR026C_M9_misf_G4 -> YNR026C_M9_misf_G5  (endoplasmic reticulum)

19831. YNR026C M9 ERADM2 sec Cue1p Ubc6p Ubc7p Doa10p complex (YNR026C_ERADM2_sec_Cue1p_Ubc6p_Ubc7p_Doa10p_complex)
   YNR026C_M9_misf_G4 -> YNR026C_M9_misf_G5  (endoplasmic reticulum)

19832. YNR026C M9 cycle accumulation (YNR026C_cycle_accumulation)
   YNR026C_M9_misf -> YNR026C_M9_misf2  (endoplasmic reticulum)

19833. YNR026C M9 cycle accumulation sec acc kar2p complex (YNR026C_cycle_accumulation_sec_acc_Kar2p_complex)
   120 H2O + 120 ATP + YNR026C_M9_misf2 -> 120 H+ + 120 phosphate + 120 ADP + YNR026C_M9_misfolding_acc  (endoplasmic reticulum)

19834. YOL013C signal peptide recognition (YOL013C_co_translation_TC_sec_SRPC_complex)
   YOL013C_peptide -> YOL013C_translocate_1  (cytoplasm)

19835. YOL013C signal peptide recognition (YOL013C_co_translation_TC_sec_SRC_complex)
   YOL013C_translocate_1 -> YOL013C_translocate_2  (cytoplasm)

19836. Biding of YOL013C-SRPC-SRC to the translocator SEC61C SRCPC and SRC dissociation (YOL013C_co_translation_TC_sec_SEC61C_complex)
   2 H2O + 2 GTP + YOL013C_translocate_2 -> H+ + 2 phosphate + 2 GDP + YOL013C_translocate_3  (cytoplasm)

19837. Biding of YOL013C-SRPC-SRC to the translocator SEC61C alternative SRCPC and SRC dissociation (YOL013C_co_translation_TC_sec_SSH1C_complex)
   2 H2O + 2 GTP + YOL013C_translocate_2 -> H+ + 2 phosphate + 2 GDP + YOL013C_translocate_3  (cytoplasm)

19838. YOL031C signal peptide recognition (YOL031C_co_translation_TC_sec_SRPC_complex)
   YOL031C_peptide -> YOL031C_translocate_1  (cytoplasm)

19839. YOL031C signal peptide recognition (YOL031C_co_translation_TC_sec_SRC_complex)
   YOL031C_translocate_1 -> YOL031C_translocate_2  (cytoplasm)

19840. Biding of YOL031C-SRPC-SRC to the translocator SEC61C SRCPC and SRC dissociation (YOL031C_co_translation_TC_sec_SEC61C_complex)
   2 H2O + 2 GTP + YOL031C_translocate_2 -> H+ + 2 phosphate + 2 GDP + YOL031C_translocate_3  (cytoplasm)

19841. Biding of YOL031C-SRPC-SRC to the translocator SEC61C alternative SRCPC and SRC dissociation (YOL031C_co_translation_TC_sec_SSH1C_complex)
   2 H2O + 2 GTP + YOL031C_translocate_2 -> H+ + 2 phosphate + 2 GDP + YOL031C_translocate_3  (cytoplasm)

19842. YOL031C_ERNG_NG_OSTC_complex ER N-glycosylation (YOL031C_ERNG_NG_sec_OSTC_complex)
   6 Glucose(3)Mannose(9)GlucoseNAc(2)-PP-dolichol + YOL031C -> 6 dolichyl phosphate + YOL031C_G3M9  (endoplasmic reticulum)

19843. YOL031C_ERNG_FLI_NG_Cwh41p_complex ER Glycan trimming I (YOL031C_ERNG_FLI_NG_sec_Cwh41p_complex)
   6 H2O + YOL031C_G3M9 -> 6 D-glucose + YOL031C_G2M9  (endoplasmic reticulum)

19844. YOL031C_ERNG_FLII_NG_Rot2p_complex ER Glycan trimming II (YOL031C_ERNG_FLII_NG_sec_Rot2p_complex)
   6 H2O + YOL031C_G2M9 -> 6 D-glucose + YOL031C_G1M9  (endoplasmic reticulum)

19845. YOL031C_ERNG_FLIII_NG_Rot2p_complex ER Glycan trimming III (YOL031C_ERNG_FLIII_NG_sec_Rot2p_complex)
   6 H2O + YOL031C_G1M9 -> 6 D-glucose + YOL031C_M9  (endoplasmic reticulum)

19846. YOL031C_ERNG_FLIV_NG_Mns1p_complex ER demanosylation I (YOL031C_ERNG_FLIV_NG_sec_Mns1p_complex)
   6 H2O + YOL031C_M9 -> 6 D-mannose + YOL031C_M8  (endoplasmic reticulum)

19847. YOL031C_M8_s_COPII_normal_ERGL1A_sec_Sec12p_Sar1p_Sec23p_Sec24p_Erv29p_Bet1p_Bos1p_complex Pre budding complex forming for soluble proteins (YOL031C_COPII_normal_ERGL1A_sec_Sec12p_Sar1p_Sec23p_Sec24p_Erv29p_Bet1p_Bos1p_complex)
   H2O + GTP + YOL031C_M8 -> H+ + phosphate + GDP + YOL031C_M8_COP_coated  (endoplasmic reticulum)

19848. YOL031C M9 ERAD misfold sec Kar2p complex (YOL031C_misfold_ERAD_sec_Kar2p_complex)
   11 H2O + 11 ATP + YOL031C_M9 -> 11 H+ + 11 phosphate + 11 ADP + YOL031C_M9_misf  (endoplasmic reticulum)

19849. YOL031C M9 ERAD2B (YOL031C_ERAD2B)
   YOL031C_M9_misf -> YOL031C_M9_misf_G1  (endoplasmic reticulum)

19850. YOL031C_M9_ER demanosylation_s_ERAD3A_sec_Mns1p_complex (YOL031C_ERAD3A_sec_Mns1p_complex)
   6 H2O + YOL031C_M9_misf_G1 -> 6 D-mannose + YOL031C_M9_misf_G2  (endoplasmic reticulum)

19851. YOL031C_M9_ERNG_FL_NG_Htm1p_Pdi1P complex ER demanosylation (YOL031C_ERAD4A_sec_Mnl1p_Pdi1p_complex)
   6 H2O + YOL031C_M9_misf_G2 -> 6 D-mannose + YOL031C_M9_misf_G3  (endoplasmic reticulum)

19852. YOL031C M9 GPImisfoldII (YOL031C_ERAD5B)
   YOL031C_M9_misf_G3 -> YOL031C_M9_misf_G4  (endoplasmic reticulum)

19853. YOL031C_M9_Survaliancecplx formation of misfoled protein_Yos9p_Hrd3p_Hrd1p_Usa1p_Der1p (YOL031C_ERADL_sec_Cue1p_Ubc6p_Ubc7p_Yos9p_Hrd1p_Hrd3p_Der1p_Usa1p_complex)
   YOL031C_M9_misf_G4 -> YOL031C_M9_misf_G5  (endoplasmic reticulum)

19854. YOL031C M9 cycle accumulation (YOL031C_cycle_accumulation)
   YOL031C_M9_misf -> YOL031C_M9_misf2  (endoplasmic reticulum)

19855. YOL031C M9 cycle accumulation sec acc kar2p complex (YOL031C_cycle_accumulation_sec_acc_Kar2p_complex)
   110 H2O + 110 ATP + YOL031C_M9_misf2 -> 110 H+ + 110 phosphate + 110 ADP + YOL031C_M9_misfolding_acc  (endoplasmic reticulum)

19856. YOL111C folding into c (YOL111C_folding_c)
   YOL111C_peptide -> YOL111C_folding  (cytoplasm)

19857. YOL111C Misfolding (YOL111C_misfold_c)
   YOL111C_folding -> YOL111C_misfolding  (cytoplasm)

19858. YOL111C Misfolding (YOL111C_degradation_misfolding_c)
   YOL111C_misfolding -> YOL111C_subunit  (cytoplasm)

19859. r_YOL111C_subunit_degradation
   275 H2O + 275 ATP + YOL111C_subunit -> 275 H+ + 275 phosphate + 14 L-glutamate + 4 L-methionine + 15 L-alanine + 12 L-glutamine + 275 ADP + 10 L-aspartate + 5 L-glycine + 3 L-arginine + 10 L-asparagine + 17 L-serine + 7 L-histidine + 11 L-isoleucine + 17 L-proline + 15 L-threonine + 2 L-tryptophan + 3 L-tyrosine + 26 L-leucine + 26 L-lysine + 6 L-phenylalanine + 10 L-valine  (cytoplasm)

19860. YOR007C folding into c (YOR007C_folding_c)
   YOR007C_peptide -> YOR007C_folding  (cytoplasm)

19861. YOR007C Misfolding (YOR007C_misfold_c)
   YOR007C_folding -> YOR007C_misfolding  (cytoplasm)

19862. YOR007C Misfolding (YOR007C_degradation_misfolding_c)
   YOR007C_misfolding -> YOR007C_subunit  (cytoplasm)

19863. r_YOR007C_subunit_degradation
   449 H2O + 449 ATP + YOR007C_subunit -> 449 H+ + 449 phosphate + 31 L-glutamate + 16 L-methionine + 45 L-alanine + 16 L-glutamine + 449 ADP + 24 L-aspartate + 28 L-glycine + 9 L-arginine + 24 L-asparagine + 29 L-serine + L-cysteine + 2 L-histidine + 17 L-isoleucine + 13 L-proline + 8 L-threonine + 11 L-tyrosine + 25 L-leucine + 28 L-lysine + 8 L-phenylalanine + 12 L-valine  (cytoplasm)

19864. YOR036W_Post_translation_PSTA_sec_RAC_complex
   YOR036W_peptide -> YOR036W_translocate_1  (cytoplasm)

19865. YOR036W_Post_translation_PSTA_sec_Ssa1_Ydj1_Snl1_complex
   H2O + ATP + YOR036W_translocate_1 -> H+ + phosphate + ADP + YOR036W_translocate_2  (cytoplasm)

19866. YOR036W_Post_translation_PSTA_sec_SEC61SEC63C_complex
   YOR036W_translocate_2 -> YOR036W_translocate_3  (cytoplasm)

19867. YOR069W_Post_translation_PSTA_sec_RAC_complex
   YOR069W_peptide -> YOR069W_translocate_1  (cytoplasm)

19868. YOR069W_Post_translation_PSTA_sec_Ssa1_Ydj1_Snl1_complex
   H2O + ATP + YOR069W_translocate_1 -> H+ + phosphate + ADP + YOR069W_translocate_2  (cytoplasm)

19869. YOR069W_Post_translation_PSTA_sec_SEC61SEC63C_complex
   YOR069W_translocate_2 -> YOR069W_translocate_3  (cytoplasm)

19870. YOR085W signal peptide recognition (YOR085W_co_translation_TC_sec_SRPC_complex)
   YOR085W_peptide -> YOR085W_translocate_1  (cytoplasm)

19871. YOR085W signal peptide recognition (YOR085W_co_translation_TC_sec_SRC_complex)
   YOR085W_translocate_1 -> YOR085W_translocate_2  (cytoplasm)

19872. Biding of YOR085W-SRPC-SRC to the translocator SEC61C SRCPC and SRC dissociation (YOR085W_co_translation_TC_sec_SEC61C_complex)
   2 H2O + 2 GTP + YOR085W_translocate_2 -> H+ + 2 phosphate + 2 GDP + YOR085W_translocate_3  (cytoplasm)

19873. Biding of YOR085W-SRPC-SRC to the translocator SEC61C alternative SRCPC and SRC dissociation (YOR085W_co_translation_TC_sec_SSH1C_complex)
   2 H2O + 2 GTP + YOR085W_translocate_2 -> H+ + 2 phosphate + 2 GDP + YOR085W_translocate_3  (cytoplasm)

19874. YOR103C_Post_translation_PSTA_sec_RAC_complex
   YOR103C_peptide -> YOR103C_translocate_1  (cytoplasm)

19875. YOR103C_Post_translation_PSTA_sec_Ssa1_Ydj1_Snl1_complex
   H2O + ATP + YOR103C_translocate_1 -> H+ + phosphate + ADP + YOR103C_translocate_2  (cytoplasm)

19876. YOR103C_Post_translation_PSTA_sec_SEC61SEC63C_complex
   YOR103C_translocate_2 -> YOR103C_translocate_3  (cytoplasm)

19877. YOR106W_Post_translation_PSTA_sec_RAC_complex
   YOR106W_peptide -> YOR106W_translocate_1  (cytoplasm)

19878. YOR106W_Post_translation_PSTA_sec_Ssa1_Ydj1_Snl1_complex
   H2O + ATP + YOR106W_translocate_1 -> H+ + phosphate + ADP + YOR106W_translocate_2  (cytoplasm)

19879. YOR106W_Post_translation_PSTA_sec_SEC61SEC63C_complex
   YOR106W_translocate_2 -> YOR106W_translocate_3  (cytoplasm)

19880. YOR115C_Post_translation_PSTA_sec_RAC_complex
   YOR115C_peptide -> YOR115C_translocate_1  (cytoplasm)

19881. YOR115C_Post_translation_PSTA_sec_Ssa1_Ydj1_Snl1_complex
   H2O + ATP + YOR115C_translocate_1 -> H+ + phosphate + ADP + YOR115C_translocate_2  (cytoplasm)

19882. YOR115C_Post_translation_PSTA_sec_SEC61SEC63C_complex
   YOR115C_translocate_2 -> YOR115C_translocate_3  (cytoplasm)

19883. YOR164C folding into c (YOR164C_folding_c)
   YOR164C_peptide -> YOR164C_folding  (cytoplasm)

19884. YOR164C Misfolding (YOR164C_misfold_c)
   YOR164C_folding -> YOR164C_misfolding  (cytoplasm)

19885. YOR164C Misfolding (YOR164C_degradation_misfolding_c)
   YOR164C_misfolding -> YOR164C_subunit  (cytoplasm)

19886. r_YOR164C_subunit_degradation
   405 H2O + 405 ATP + YOR164C_subunit -> 405 H+ + 405 phosphate + 24 L-glutamate + 7 L-methionine + 18 L-alanine + 12 L-glutamine + 405 ADP + 22 L-aspartate + 15 L-glycine + 9 L-arginine + 15 L-asparagine + 23 L-serine + 2 L-cysteine + 7 L-histidine + 20 L-isoleucine + 6 L-proline + 11 L-threonine + 3 L-tryptophan + 19 L-tyrosine + 36 L-leucine + 24 L-lysine + 24 L-phenylalanine + 16 L-valine  (cytoplasm)

19887. YOR254C signal peptide recognition (YOR254C_co_translation_TC_sec_SRPC_complex)
   YOR254C_peptide -> YOR254C_translocate_1  (cytoplasm)

19888. YOR254C signal peptide recognition (YOR254C_co_translation_TC_sec_SRC_complex)
   YOR254C_translocate_1 -> YOR254C_translocate_2  (cytoplasm)

19889. Biding of YOR254C-SRPC-SRC to the translocator SEC61C SRCPC and SRC dissociation (YOR254C_co_translation_TC_sec_SEC61C_complex)
   2 H2O + 2 GTP + YOR254C_translocate_2 -> H+ + 2 phosphate + 2 GDP + YOR254C_translocate_3  (cytoplasm)

19890. Biding of YOR254C-SRPC-SRC to the translocator SEC61C alternative SRCPC and SRC dissociation (YOR254C_co_translation_TC_sec_SSH1C_complex)
   2 H2O + 2 GTP + YOR254C_translocate_2 -> H+ + 2 phosphate + 2 GDP + YOR254C_translocate_3  (cytoplasm)

19891. YPL010W_Post_translation_PSTA_sec_RAC_complex
   YPL010W_peptide -> YPL010W_translocate_1  (cytoplasm)

19892. YPL010W_Post_translation_PSTA_sec_Ssa1_Ydj1_Snl1_complex
   H2O + ATP + YPL010W_translocate_1 -> H+ + phosphate + ADP + YPL010W_translocate_2  (cytoplasm)

19893. YPL010W_Post_translation_PSTA_sec_SEC61SEC63C_complex
   YPL010W_translocate_2 -> YPL010W_translocate_3  (cytoplasm)

19894. YPL050C signal peptide recognition (YPL050C_co_translation_TC_sec_SRPC_complex)
   YPL050C_peptide -> YPL050C_translocate_1  (cytoplasm)

19895. YPL050C signal peptide recognition (YPL050C_co_translation_TC_sec_SRC_complex)
   YPL050C_translocate_1 -> YPL050C_translocate_2  (cytoplasm)

19896. Biding of YPL050C-SRPC-SRC to the translocator SEC61C SRCPC and SRC dissociation (YPL050C_co_translation_TC_sec_SEC61C_complex)
   2 H2O + 2 GTP + YPL050C_translocate_2 -> H+ + 2 phosphate + 2 GDP + YPL050C_translocate_3  (cytoplasm)

19897. Biding of YPL050C-SRPC-SRC to the translocator SEC61C alternative SRCPC and SRC dissociation (YPL050C_co_translation_TC_sec_SSH1C_complex)
   2 H2O + 2 GTP + YPL050C_translocate_2 -> H+ + 2 phosphate + 2 GDP + YPL050C_translocate_3  (cytoplasm)

19898. YPL085W_Post_translation_PSTA_sec_RAC_complex
   YPL085W_peptide -> YPL085W_translocate_1  (cytoplasm)

19899. YPL085W_Post_translation_PSTA_sec_Ssa1_Ydj1_Snl1_complex
   H2O + ATP + YPL085W_translocate_1 -> H+ + phosphate + ADP + YPL085W_translocate_2  (cytoplasm)

19900. YPL085W_Post_translation_PSTA_sec_SEC61SEC63C_complex
   YPL085W_translocate_2 -> YPL085W_translocate_3  (cytoplasm)

19901. YPL094C_Post_translation_PSTA_sec_RAC_complex
   YPL094C_peptide -> YPL094C_translocate_1  (cytoplasm)

19902. YPL094C_Post_translation_PSTA_sec_Ssa1_Ydj1_Snl1_complex
   H2O + ATP + YPL094C_translocate_1 -> H+ + phosphate + ADP + YPL094C_translocate_2  (cytoplasm)

19903. YPL094C_Post_translation_PSTA_sec_SEC61SEC63C_complex
   YPL094C_translocate_2 -> YPL094C_translocate_3  (cytoplasm)

19904. YPL096W folding into c (YPL096W_folding_c)
   YPL096W_peptide -> YPL096W_folding  (cytoplasm)

19905. YPL096W Misfolding (YPL096W_misfold_c)
   YPL096W_folding -> YPL096W_misfolding  (cytoplasm)

19906. YPL096W Misfolding (YPL096W_degradation_misfolding_c)
   YPL096W_misfolding -> YPL096W_subunit  (cytoplasm)

19907. r_YPL096W_subunit_degradation
   471 H2O + 471 ATP + YPL096W_subunit -> 471 H+ + 471 phosphate + 28 L-glutamate + 5 L-methionine + 12 L-alanine + 18 L-glutamine + 471 ADP + 25 L-aspartate + 21 L-glycine + 19 L-arginine + 26 L-asparagine + 24 L-serine + 14 L-cysteine + 7 L-histidine + 21 L-isoleucine + 9 L-proline + 13 L-threonine + 8 L-tryptophan + 17 L-tyrosine + 29 L-leucine + 31 L-lysine + 19 L-phenylalanine + 18 L-valine  (cytoplasm)

19908. YPL195W folding into c (YPL195W_folding_c)
   YPL195W_peptide -> YPL195W_folding  (cytoplasm)

19909. YPL195W Misfolding (YPL195W_misfold_c)
   YPL195W_folding -> YPL195W_misfolding  (cytoplasm)

19910. YPL195W Misfolding (YPL195W_degradation_misfolding_c)
   YPL195W_misfolding -> YPL195W_subunit  (cytoplasm)

19911. r_YPL195W_subunit_degradation
   1211 H2O + 1211 ATP + YPL195W_subunit -> 1211 H+ + 1211 phosphate + 87 L-glutamate + 23 L-methionine + 40 L-alanine + 31 L-glutamine + 1211 ADP + 70 L-aspartate + 25 L-glycine + 38 L-arginine + 59 L-asparagine + 82 L-serine + 12 L-cysteine + 7 L-histidine + 71 L-isoleucine + 30 L-proline + 38 L-threonine + 5 L-tryptophan + 23 L-tyrosine + 109 L-leucine + 85 L-lysine + 43 L-phenylalanine + 55 L-valine  (cytoplasm)

19912. YPL210C signal peptide recognition (YPL210C_co_translation_TC_sec_SRPC_complex)
   YPL210C_peptide -> YPL210C_translocate_1  (cytoplasm)

19913. YPL210C signal peptide recognition (YPL210C_co_translation_TC_sec_SRC_complex)
   YPL210C_translocate_1 -> YPL210C_translocate_2  (cytoplasm)

19914. Biding of YPL210C-SRPC-SRC to the translocator SEC61C SRCPC and SRC dissociation (YPL210C_co_translation_TC_sec_SEC61C_complex)
   2 H2O + 2 GTP + YPL210C_translocate_2 -> H+ + 2 phosphate + 2 GDP + YPL210C_translocate_3  (cytoplasm)

19915. Biding of YPL210C-SRPC-SRC to the translocator SEC61C alternative SRCPC and SRC dissociation (YPL210C_co_translation_TC_sec_SSH1C_complex)
   2 H2O + 2 GTP + YPL210C_translocate_2 -> H+ + 2 phosphate + 2 GDP + YPL210C_translocate_3  (cytoplasm)

19916. YPL218W signal peptide recognition (YPL218W_co_translation_TC_sec_SRPC_complex)
   YPL218W_peptide -> YPL218W_translocate_1  (cytoplasm)

19917. YPL218W signal peptide recognition (YPL218W_co_translation_TC_sec_SRC_complex)
   YPL218W_translocate_1 -> YPL218W_translocate_2  (cytoplasm)

19918. Biding of YPL218W-SRPC-SRC to the translocator SEC61C SRCPC and SRC dissociation (YPL218W_co_translation_TC_sec_SEC61C_complex)
   2 H2O + 2 GTP + YPL218W_translocate_2 -> H+ + 2 phosphate + 2 GDP + YPL218W_translocate_3  (cytoplasm)

19919. Biding of YPL218W-SRPC-SRC to the translocator SEC61C alternative SRCPC and SRC dissociation (YPL218W_co_translation_TC_sec_SSH1C_complex)
   2 H2O + 2 GTP + YPL218W_translocate_2 -> H+ + 2 phosphate + 2 GDP + YPL218W_translocate_3  (cytoplasm)

19920. YPL259C folding into c (YPL259C_folding_c)
   YPL259C_peptide -> YPL259C_folding  (cytoplasm)

19921. YPL259C Misfolding (YPL259C_misfold_c)
   YPL259C_folding -> YPL259C_misfolding  (cytoplasm)

19922. YPL259C Misfolding (YPL259C_degradation_misfolding_c)
   YPL259C_misfolding -> YPL259C_subunit  (cytoplasm)

19923. r_YPL259C_subunit_degradation
   617 H2O + 617 ATP + YPL259C_subunit -> 617 H+ + 617 phosphate + 27 L-glutamate + 10 L-methionine + 22 L-alanine + 15 L-glutamine + 617 ADP + 29 L-aspartate + 18 L-glycine + 17 L-arginine + 28 L-asparagine + 42 L-serine + 5 L-cysteine + 9 L-histidine + 43 L-isoleucine + 26 L-proline + 30 L-threonine + 4 L-tryptophan + 19 L-tyrosine + 43 L-leucine + 45 L-lysine + 17 L-phenylalanine + 27 L-valine  (cytoplasm)

19924. YPR029C_Post_translation_PSTA_sec_RAC_complex
   YPR029C_peptide -> YPR029C_translocate_1  (cytoplasm)

19925. YPR029C_Post_translation_PSTA_sec_Ssa1_Ydj1_Snl1_complex
   H2O + ATP + YPR029C_translocate_1 -> H+ + phosphate + ADP + YPR029C_translocate_2  (cytoplasm)

19926. YPR029C_Post_translation_PSTA_sec_SEC61SEC63C_complex
   YPR029C_translocate_2 -> YPR029C_translocate_3  (cytoplasm)

19927. YPR037C signal peptide recognition (YPR037C_co_translation_TC_sec_SRPC_complex)
   YPR037C_peptide -> YPR037C_translocate_1  (cytoplasm)

19928. YPR037C signal peptide recognition (YPR037C_co_translation_TC_sec_SRC_complex)
   YPR037C_translocate_1 -> YPR037C_translocate_2  (cytoplasm)

19929. Biding of YPR037C-SRPC-SRC to the translocator SEC61C SRCPC and SRC dissociation (YPR037C_co_translation_TC_sec_SEC61C_complex)
   2 H2O + 2 GTP + YPR037C_translocate_2 -> H+ + 2 phosphate + 2 GDP + YPR037C_translocate_3  (cytoplasm)

19930. Biding of YPR037C-SRPC-SRC to the translocator SEC61C alternative SRCPC and SRC dissociation (YPR037C_co_translation_TC_sec_SSH1C_complex)
   2 H2O + 2 GTP + YPR037C_translocate_2 -> H+ + 2 phosphate + 2 GDP + YPR037C_translocate_3  (cytoplasm)

19931. YPR055W folding into c (YPR055W_folding_c)
   YPR055W_peptide -> YPR055W_folding  (cytoplasm)

19932. YPR055W Misfolding (YPR055W_misfold_c)
   YPR055W_folding -> YPR055W_misfolding  (cytoplasm)

19933. YPR055W Misfolding (YPR055W_degradation_misfolding_c)
   YPR055W_misfolding -> YPR055W_subunit  (cytoplasm)

19934. r_YPR055W_subunit_degradation
   1384 H2O + 1384 ATP + YPR055W_subunit -> 1384 H+ + 1384 phosphate + 77 L-glutamate + 24 L-methionine + 42 L-alanine + 48 L-glutamine + 1384 ADP + 51 L-aspartate + 35 L-glycine + 34 L-arginine + 105 L-asparagine + 95 L-serine + 7 L-cysteine + 24 L-histidine + 94 L-isoleucine + 33 L-proline + 52 L-threonine + 8 L-tryptophan + 27 L-tyrosine + 134 L-leucine + 85 L-lysine + 54 L-phenylalanine + 37 L-valine  (cytoplasm)

19935. YPR088C folding into c (YPR088C_folding_c)
   YPR088C_peptide -> YPR088C_folding  (cytoplasm)

19936. YPR088C Misfolding (YPR088C_misfold_c)
   YPR088C_folding -> YPR088C_misfolding  (cytoplasm)

19937. YPR088C Misfolding (YPR088C_degradation_misfolding_c)
   YPR088C_misfolding -> YPR088C_subunit  (cytoplasm)

19938. r_YPR088C_subunit_degradation
   703 H2O + 703 ATP + YPR088C_subunit -> 703 H+ + 703 phosphate + 35 L-glutamate + 50 L-methionine + 37 L-alanine + 40 L-glutamine + 703 ADP + 22 L-aspartate + 47 L-glycine + 16 L-arginine + 28 L-asparagine + 33 L-serine + 4 L-cysteine + 5 L-histidine + 35 L-isoleucine + 23 L-proline + 33 L-threonine + 5 L-tyrosine + 32 L-leucine + 46 L-lysine + 23 L-phenylalanine + 28 L-valine  (cytoplasm)

19939. YPR173C_Post_translation_PSTA_sec_RAC_complex
   YPR173C_peptide -> YPR173C_translocate_1  (cytoplasm)

19940. YPR173C_Post_translation_PSTA_sec_Ssa1_Ydj1_Snl1_complex
   H2O + ATP + YPR173C_translocate_1 -> H+ + phosphate + ADP + YPR173C_translocate_2  (cytoplasm)

19941. YPR173C_Post_translation_PSTA_sec_SEC61SEC63C_complex
   YPR173C_translocate_2 -> YPR173C_translocate_3  (cytoplasm)

19942. YPR181C folding into c (YPR181C_folding_c)
   YPR181C_peptide -> YPR181C_folding  (cytoplasm)

19943. YPR181C Misfolding (YPR181C_misfold_c)
   YPR181C_folding -> YPR181C_misfolding  (cytoplasm)

19944. YPR181C Misfolding (YPR181C_degradation_misfolding_c)
   YPR181C_misfolding -> YPR181C_subunit  (cytoplasm)

19945. r_YPR181C_subunit_degradation
   998 H2O + 998 ATP + YPR181C_subunit -> 998 H+ + 998 phosphate + 35 L-glutamate + 17 L-methionine + 62 L-alanine + 37 L-glutamine + 998 ADP + 46 L-aspartate + 38 L-glycine + 30 L-arginine + 46 L-asparagine + 62 L-serine + 11 L-cysteine + 18 L-histidine + 44 L-isoleucine + 48 L-proline + 52 L-threonine + 6 L-tryptophan + 28 L-tyrosine + 79 L-leucine + 31 L-lysine + 39 L-phenylalanine + 40 L-valine  (cytoplasm)

19946. r_YAL005C_peptide_translation
   2574 H2O + 1287 ATP + 1287 GTP + 60 Ala-tRNA(Ala) + 26 Arg-tRNA(Arg) + 32 Asn-tRNA(Asn) + 49 Asp-tRNA(Asp) + 3 Cys-tRNA(Cys) + 23 Gln-tRNA(Gln) + 51 Glu-tRNA(Glu) + 50 Gly-tRNA(Gly) + 5 His-tRNA(His) + 40 Ile-tRNA(Ile) + 48 Leu-tRNA(Leu) + 53 Lys-tRNA(Lys) + 9 Met-tRNA(Met) + 28 Phe-tRNA(Phe) + 28 Pro-tRNA(Pro) + 41 Ser-tRNA(Ser) + 45 Thr-tRNA(Thr) + Trp-tRNA(Trp) + 10 Tyr-tRNA(Tyr) + 41 Val-tRNA(Val) -> 2574 H+ + 2574 phosphate + 1287 ADP + 1287 GDP + 60 tRNA(Ala) + 26 tRNA(Arg) + 32 tRNA(Asn) + 49 tRNA(Asp) + 3 tRNA(Cys) + 23 tRNA(Gln) + 51 tRNA(Glu) + 50 tRNA(Gly) + 5 tRNA(His) + 40 tRNA(Ile) + 48 tRNA(Leu) + 53 tRNA(Lys) + 9 tRNA(Met) + 28 tRNA(Phe) + 28 tRNA(Pro) + 41 tRNA(Ser) + 45 tRNA(Thr) + tRNA(Trp) + 10 tRNA(Tyr) + 41 tRNA(Val) + YAL005C_peptide  (cytoplasm)

19947. r_YAL007C_peptide_translation
   866 H2O + 433 ATP + 433 GTP + 16 Ala-tRNA(Ala) + 6 Arg-tRNA(Arg) + 14 Asn-tRNA(Asn) + 12 Asp-tRNA(Asp) + 2 Cys-tRNA(Cys) + 5 Gln-tRNA(Gln) + 13 Glu-tRNA(Glu) + 8 Gly-tRNA(Gly) + His-tRNA(His) + 22 Ile-tRNA(Ile) + 22 Leu-tRNA(Leu) + 14 Lys-tRNA(Lys) + 4 Met-tRNA(Met) + 11 Phe-tRNA(Phe) + 4 Pro-tRNA(Pro) + 19 Ser-tRNA(Ser) + 16 Thr-tRNA(Thr) + 2 Trp-tRNA(Trp) + 9 Tyr-tRNA(Tyr) + 16 Val-tRNA(Val) -> 866 H+ + 866 phosphate + 433 ADP + 433 GDP + 16 tRNA(Ala) + 6 tRNA(Arg) + 14 tRNA(Asn) + 12 tRNA(Asp) + 2 tRNA(Cys) + 5 tRNA(Gln) + 13 tRNA(Glu) + 8 tRNA(Gly) + tRNA(His) + 22 tRNA(Ile) + 22 tRNA(Leu) + 14 tRNA(Lys) + 4 tRNA(Met) + 11 tRNA(Phe) + 4 tRNA(Pro) + 19 tRNA(Ser) + 16 tRNA(Thr) + 2 tRNA(Trp) + 9 tRNA(Tyr) + 16 tRNA(Val) + YAL007C_peptide  (cytoplasm)

19948. r_YAR002C_A_peptide_translation
   882 H2O + 441 ATP + 441 GTP + 19 Ala-tRNA(Ala) + 8 Arg-tRNA(Arg) + 5 Asn-tRNA(Asn) + 15 Asp-tRNA(Asp) + 5 Cys-tRNA(Cys) + 14 Gln-tRNA(Gln) + 12 Glu-tRNA(Glu) + 14 Gly-tRNA(Gly) + 6 His-tRNA(His) + 15 Ile-tRNA(Ile) + 22 Leu-tRNA(Leu) + 19 Lys-tRNA(Lys) + 5 Met-tRNA(Met) + 11 Phe-tRNA(Phe) + 2 Pro-tRNA(Pro) + 12 Ser-tRNA(Ser) + 11 Thr-tRNA(Thr) + 4 Trp-tRNA(Trp) + 6 Tyr-tRNA(Tyr) + 15 Val-tRNA(Val) -> 882 H+ + 882 phosphate + 441 ADP + 441 GDP + 19 tRNA(Ala) + 8 tRNA(Arg) + 5 tRNA(Asn) + 15 tRNA(Asp) + 5 tRNA(Cys) + 14 tRNA(Gln) + 12 tRNA(Glu) + 14 tRNA(Gly) + 6 tRNA(His) + 15 tRNA(Ile) + 22 tRNA(Leu) + 19 tRNA(Lys) + 5 tRNA(Met) + 11 tRNA(Phe) + 2 tRNA(Pro) + 12 tRNA(Ser) + 11 tRNA(Thr) + 4 tRNA(Trp) + 6 tRNA(Tyr) + 15 tRNA(Val) + YAR002C_A_peptide  (cytoplasm)

19949. r_YBL040C_peptide_translation
   882 H2O + 441 ATP + 441 GTP + 11 Ala-tRNA(Ala) + 8 Arg-tRNA(Arg) + 6 Asn-tRNA(Asn) + 6 Asp-tRNA(Asp) + 5 Gln-tRNA(Gln) + 5 Glu-tRNA(Glu) + 10 Gly-tRNA(Gly) + 8 His-tRNA(His) + 21 Ile-tRNA(Ile) + 33 Leu-tRNA(Leu) + 15 Lys-tRNA(Lys) + 8 Met-tRNA(Met) + 18 Phe-tRNA(Phe) + 4 Pro-tRNA(Pro) + 15 Ser-tRNA(Ser) + 17 Thr-tRNA(Thr) + 5 Trp-tRNA(Trp) + 15 Tyr-tRNA(Tyr) + 10 Val-tRNA(Val) -> 882 H+ + 882 phosphate + 441 ADP + 441 GDP + 11 tRNA(Ala) + 8 tRNA(Arg) + 6 tRNA(Asn) + 6 tRNA(Asp) + 5 tRNA(Gln) + 5 tRNA(Glu) + 10 tRNA(Gly) + 8 tRNA(His) + 21 tRNA(Ile) + 33 tRNA(Leu) + 15 tRNA(Lys) + 8 tRNA(Met) + 18 tRNA(Phe) + 4 tRNA(Pro) + 15 tRNA(Ser) + 17 tRNA(Thr) + 5 tRNA(Trp) + 15 tRNA(Tyr) + 10 tRNA(Val) + YBL040C_peptide  (cytoplasm)

19950. r_YBL050W_peptide_translation
   1174 H2O + 587 ATP + 587 GTP + 30 Ala-tRNA(Ala) + 10 Arg-tRNA(Arg) + 15 Asn-tRNA(Asn) + 24 Asp-tRNA(Asp) + 7 Cys-tRNA(Cys) + 15 Gln-tRNA(Gln) + 24 Glu-tRNA(Glu) + 17 Gly-tRNA(Gly) + 3 His-tRNA(His) + 14 Ile-tRNA(Ile) + 30 Leu-tRNA(Leu) + 27 Lys-tRNA(Lys) + 5 Met-tRNA(Met) + 15 Phe-tRNA(Phe) + 3 Pro-tRNA(Pro) + 25 Ser-tRNA(Ser) + 6 Thr-tRNA(Thr) + 3 Trp-tRNA(Trp) + 11 Tyr-tRNA(Tyr) + 9 Val-tRNA(Val) -> 1174 H+ + 1174 phosphate + 587 ADP + 587 GDP + 30 tRNA(Ala) + 10 tRNA(Arg) + 15 tRNA(Asn) + 24 tRNA(Asp) + 7 tRNA(Cys) + 15 tRNA(Gln) + 24 tRNA(Glu) + 17 tRNA(Gly) + 3 tRNA(His) + 14 tRNA(Ile) + 30 tRNA(Leu) + 27 tRNA(Lys) + 5 tRNA(Met) + 15 tRNA(Phe) + 3 tRNA(Pro) + 25 tRNA(Ser) + 6 tRNA(Thr) + 3 tRNA(Trp) + 11 tRNA(Tyr) + 9 tRNA(Val) + YBL050W_peptide  (cytoplasm)

19951. r_YBR015C_peptide_translation
   2394 H2O + 1197 ATP + 1197 GTP + 34 Ala-tRNA(Ala) + 17 Arg-tRNA(Arg) + 35 Asn-tRNA(Asn) + 48 Asp-tRNA(Asp) + 7 Cys-tRNA(Cys) + 9 Gln-tRNA(Gln) + 34 Glu-tRNA(Glu) + 35 Gly-tRNA(Gly) + 11 His-tRNA(His) + 29 Ile-tRNA(Ile) + 60 Leu-tRNA(Leu) + 57 Lys-tRNA(Lys) + 11 Met-tRNA(Met) + 34 Phe-tRNA(Phe) + 25 Pro-tRNA(Pro) + 43 Ser-tRNA(Ser) + 36 Thr-tRNA(Thr) + 4 Trp-tRNA(Trp) + 36 Tyr-tRNA(Tyr) + 33 Val-tRNA(Val) -> 2394 H+ + 2394 phosphate + 1197 ADP + 1197 GDP + 34 tRNA(Ala) + 17 tRNA(Arg) + 35 tRNA(Asn) + 48 tRNA(Asp) + 7 tRNA(Cys) + 9 tRNA(Gln) + 34 tRNA(Glu) + 35 tRNA(Gly) + 11 tRNA(His) + 29 tRNA(Ile) + 60 tRNA(Leu) + 57 tRNA(Lys) + 11 tRNA(Met) + 34 tRNA(Phe) + 25 tRNA(Pro) + 43 tRNA(Ser) + 36 tRNA(Thr) + 4 tRNA(Trp) + 36 tRNA(Tyr) + 33 tRNA(Val) + YBR015C_peptide  (cytoplasm)

19952. r_YBR102C_peptide_translation
   3018 H2O + 1509 ATP + 1509 GTP + 34 Ala-tRNA(Ala) + 43 Arg-tRNA(Arg) + 66 Asn-tRNA(Asn) + 53 Asp-tRNA(Asp) + 6 Cys-tRNA(Cys) + 37 Gln-tRNA(Gln) + 46 Glu-tRNA(Glu) + 22 Gly-tRNA(Gly) + 11 His-tRNA(His) + 45 Ile-tRNA(Ile) + 83 Leu-tRNA(Leu) + 58 Lys-tRNA(Lys) + 21 Met-tRNA(Met) + 27 Phe-tRNA(Phe) + 31 Pro-tRNA(Pro) + 81 Ser-tRNA(Ser) + 38 Thr-tRNA(Thr) + 4 Trp-tRNA(Trp) + 12 Tyr-tRNA(Tyr) + 36 Val-tRNA(Val) -> 3018 H+ + 3018 phosphate + 1509 ADP + 1509 GDP + 34 tRNA(Ala) + 43 tRNA(Arg) + 66 tRNA(Asn) + 53 tRNA(Asp) + 6 tRNA(Cys) + 37 tRNA(Gln) + 46 tRNA(Glu) + 22 tRNA(Gly) + 11 tRNA(His) + 45 tRNA(Ile) + 83 tRNA(Leu) + 58 tRNA(Lys) + 21 tRNA(Met) + 27 tRNA(Phe) + 31 tRNA(Pro) + 81 tRNA(Ser) + 38 tRNA(Thr) + 4 tRNA(Trp) + 12 tRNA(Tyr) + 36 tRNA(Val) + YBR102C_peptide  (cytoplasm)

19953. r_YBR170C_peptide_translation
   2326 H2O + 1163 ATP + 1163 GTP + 25 Ala-tRNA(Ala) + 22 Arg-tRNA(Arg) + 30 Asn-tRNA(Asn) + 34 Asp-tRNA(Asp) + 10 Cys-tRNA(Cys) + 27 Gln-tRNA(Gln) + 47 Glu-tRNA(Glu) + 39 Gly-tRNA(Gly) + 18 His-tRNA(His) + 36 Ile-tRNA(Ile) + 48 Leu-tRNA(Leu) + 40 Lys-tRNA(Lys) + 17 Met-tRNA(Met) + 25 Phe-tRNA(Phe) + 24 Pro-tRNA(Pro) + 52 Ser-tRNA(Ser) + 25 Thr-tRNA(Thr) + 7 Trp-tRNA(Trp) + 22 Tyr-tRNA(Tyr) + 33 Val-tRNA(Val) -> 2326 H+ + 2326 phosphate + 1163 ADP + 1163 GDP + 25 tRNA(Ala) + 22 tRNA(Arg) + 30 tRNA(Asn) + 34 tRNA(Asp) + 10 tRNA(Cys) + 27 tRNA(Gln) + 47 tRNA(Glu) + 39 tRNA(Gly) + 18 tRNA(His) + 36 tRNA(Ile) + 48 tRNA(Leu) + 40 tRNA(Lys) + 17 tRNA(Met) + 25 tRNA(Phe) + 24 tRNA(Pro) + 52 tRNA(Ser) + 25 tRNA(Thr) + 7 tRNA(Trp) + 22 tRNA(Tyr) + 33 tRNA(Val) + YBR170C_peptide  (cytoplasm)

19954. r_YBR171W_peptide_translation
   830 H2O + 415 ATP + 415 GTP + 9 Ala-tRNA(Ala) + 10 Arg-tRNA(Arg) + 12 Asn-tRNA(Asn) + 6 Asp-tRNA(Asp) + 3 Cys-tRNA(Cys) + 9 Gln-tRNA(Gln) + 25 Glu-tRNA(Glu) + 6 Gly-tRNA(Gly) + 2 His-tRNA(His) + 15 Ile-tRNA(Ile) + 21 Leu-tRNA(Leu) + 21 Lys-tRNA(Lys) + 5 Met-tRNA(Met) + 12 Phe-tRNA(Phe) + 5 Pro-tRNA(Pro) + 15 Ser-tRNA(Ser) + 7 Thr-tRNA(Thr) + 3 Trp-tRNA(Trp) + 7 Tyr-tRNA(Tyr) + 14 Val-tRNA(Val) -> 830 H+ + 830 phosphate + 415 ADP + 415 GDP + 9 tRNA(Ala) + 10 tRNA(Arg) + 12 tRNA(Asn) + 6 tRNA(Asp) + 3 tRNA(Cys) + 9 tRNA(Gln) + 25 tRNA(Glu) + 6 tRNA(Gly) + 2 tRNA(His) + 15 tRNA(Ile) + 21 tRNA(Leu) + 21 tRNA(Lys) + 5 tRNA(Met) + 12 tRNA(Phe) + 5 tRNA(Pro) + 15 tRNA(Ser) + 7 tRNA(Thr) + 3 tRNA(Trp) + 7 tRNA(Tyr) + 14 tRNA(Val) + YBR171W_peptide  (cytoplasm)

19955. r_YBR201W_peptide_translation
   850 H2O + 425 ATP + 425 GTP + 8 Ala-tRNA(Ala) + 8 Arg-tRNA(Arg) + 13 Asn-tRNA(Asn) + 10 Asp-tRNA(Asp) + 3 Cys-tRNA(Cys) + 3 Gln-tRNA(Gln) + 6 Glu-tRNA(Glu) + 13 Gly-tRNA(Gly) + 3 His-tRNA(His) + 21 Ile-tRNA(Ile) + 26 Leu-tRNA(Leu) + 10 Lys-tRNA(Lys) + 10 Met-tRNA(Met) + 13 Phe-tRNA(Phe) + 8 Pro-tRNA(Pro) + 14 Ser-tRNA(Ser) + 7 Thr-tRNA(Thr) + 5 Trp-tRNA(Trp) + 14 Tyr-tRNA(Tyr) + 17 Val-tRNA(Val) -> 850 H+ + 850 phosphate + 425 ADP + 425 GDP + 8 tRNA(Ala) + 8 tRNA(Arg) + 13 tRNA(Asn) + 10 tRNA(Asp) + 3 tRNA(Cys) + 3 tRNA(Gln) + 6 tRNA(Glu) + 13 tRNA(Gly) + 3 tRNA(His) + 21 tRNA(Ile) + 26 tRNA(Leu) + 10 tRNA(Lys) + 10 tRNA(Met) + 13 tRNA(Phe) + 8 tRNA(Pro) + 14 tRNA(Ser) + 7 tRNA(Thr) + 5 tRNA(Trp) + 14 tRNA(Tyr) + 17 tRNA(Val) + YBR201W_peptide  (cytoplasm)

19956. r_YBR254C_peptide_translation
   706 H2O + 353 ATP + 353 GTP + 9 Ala-tRNA(Ala) + 7 Arg-tRNA(Arg) + 17 Asn-tRNA(Asn) + 10 Asp-tRNA(Asp) + Cys-tRNA(Cys) + 7 Gln-tRNA(Gln) + 7 Glu-tRNA(Glu) + 14 Gly-tRNA(Gly) + 5 His-tRNA(His) + 12 Ile-tRNA(Ile) + 13 Leu-tRNA(Leu) + 9 Lys-tRNA(Lys) + 6 Met-tRNA(Met) + 10 Phe-tRNA(Phe) + 9 Pro-tRNA(Pro) + 13 Ser-tRNA(Ser) + 7 Thr-tRNA(Thr) + Trp-tRNA(Trp) + 9 Tyr-tRNA(Tyr) + 10 Val-tRNA(Val) -> 706 H+ + 706 phosphate + 353 ADP + 353 GDP + 9 tRNA(Ala) + 7 tRNA(Arg) + 17 tRNA(Asn) + 10 tRNA(Asp) + tRNA(Cys) + 7 tRNA(Gln) + 7 tRNA(Glu) + 14 tRNA(Gly) + 5 tRNA(His) + 12 tRNA(Ile) + 13 tRNA(Leu) + 9 tRNA(Lys) + 6 tRNA(Met) + 10 tRNA(Phe) + 9 tRNA(Pro) + 13 tRNA(Ser) + 7 tRNA(Thr) + tRNA(Trp) + 9 tRNA(Tyr) + 10 tRNA(Val) + YBR254C_peptide  (cytoplasm)